Cardiolipin Biosynthesis CL(i-12:0/13:0/22:0/i-24:0) (SMP0228040)

Organism: Homo sapiens
Category: Metabolite Pathway / Metabolic

Summary:
Cardiolipin (CL) is an important component of the inner mitochondrial membrane where it constitutes about 20% of the total lipid composition. It is essential for the optimal function of numerous enzymes that are involved in mitochondrial energy metabolism (Wikipedia). Cardiolipin biosynthesis occurs mainly in the mitochondria, but there also exists an alternative synthesis route for CDP-diacylglycerol that takes place in the endoplasmic reticulum. This second route may supplement this pathway. All membrane-localized enzymes are coloured dark green in the image. First, dihydroxyacetone phosphate (or glycerone phosphate) from glycolysis is used by the cytosolic enzyme glycerol-3-phosphate dehydrogenase [NAD(+)] to synthesize sn-glycerol 3-phosphate. Second, the mitochondrial outer membrane enzyme glycerol-3-phosphate acyltransferase esterifies an acyl-group to the sn-1 position of sn-glycerol 3-phosphate to form 1-acyl-sn-glycerol 3-phosphate (lysophosphatidic acid or LPA). Third, the enzyme 1-acyl-sn-glycerol-3-phosphate acyltransferase converts LPA into phosphatidic acid (PA or 1,2-diacyl-sn-glycerol 3-phosphate) by esterifying an acyl-group to the sn-2 position of the glycerol backbone. PA is then transferred to the inner mitochondrial membrane to continue cardiolipin synthesis. Fourth, magnesium-dependent phosphatidate cytidylyltransferase catalyzes the conversion of PA into CDP-diacylglycerol. Fifth, CDP-diacylglycerol--glycerol-3-phosphate 3-phosphatidyltransferase synthesizes phosphatidylglycerophosphate (PGP). Sixth, phosphatidylglycerophosphatase and protein-tyrosine phosphatase dephosphorylates PGP to form phosphatidylglycerol (PG). Last, cardiolipin synthase catalyzes the synthesis of cardiolipin by transferring a phosphatidyl group from a second CDP-diacylglycerol to PG. It requires a divalent metal cation cofactor.

Reactions among these elements:
1. Dihydroxyacetone phosphate + NADH => Glycerol 3-phosphate + NAD; catalysed by Glycerol-3-phosphate dehydrogenase [NAD(+)], cytoplasmic (GPD1)
2. Isododecanoyl-CoA + Glycerol 3-phosphate => Coenzyme A + LysoPA(i-12:0/0:0); catalysed by Glycerol-3-phosphate acyltransferase (GPAM)

Proteins:
Glycerol-3-phosphate dehydrogenase [NAD(+)], cytoplasmic (GPD1, P21695); 1-Acyl-sn-glycerol-3-phosphate acyltransferase epsilon (AGPAT5, Q9NUQ2); Phosphatidate cytidylyltransferase 2 (CDS2, O95674); CDP-diacylglycerol--glycerol-3-phosphate 3-phosphatidyltransferase, mitochondrial (PGS1, Q32NB8); Phosphatidylglycerophosphatase and protein-tyrosine phosphatase 1 (PTPMT1, Q8WUK0); Cardiolipin synthase (CRLS1, Q9UJA2); Glycerol-3-phosphate acyltransferase

Genes in the diagram:
GPAM

Metabolites:
Coenzyme A; Cytidine monophosphate; Cytidine triphosphate; Dihydroxyacetone phosphate; Glycerol 3-phosphate; Hydrogen Ion; Isododecanoyl-CoA; LysoPA(i-12:0/0:0); NAD; NADH; PG(16:0/16:0); Phosphate; Pyrophosphate; Tridecanoyl-CoA; Water

References:
PMID 16678169, PMID 21173190, PMID 22409430, PMID 18238778, PMID 16460752, PMID 24549054, PMID 7772607, PMID 14702039, PMID 17974005